CoA synthesis in Staphylococcus aureus M1322
Subsystem of AGORA2 Staphylococcus aureus M1322, a genome-scale metabolic model of Staphylococcus aureus M1322, version 2.01. It holds 11 reactions and 10 genes.

- apoprotein + Coenzyme A -> acyl carrier protein + proton + adenosine 3,5-bismonophosphate(4-) in the cytosol. acyl-carrier protein synthase (EC 2.7.8.7), encoded by U7U_RS09905. MetaNetX MNXR81542.
- 3-methyl-2-oxobutanoate + Water + 5,10-Methylenetetrahydrofolate -> 2-Dehydropantoate + 5,6,7,8-Tetrahydrofolate in the cytosol. 3-methyl-2-oxobutanoate hydroxymethyltransferase (EC 2.1.2.11), encoded by 1158488.3.1686.peg. MetaNetX MNXR3626.
- 2-Dehydropantoate + proton + Nicotinamide adenine dinucleotide phosphate - reduced -> Nicotinamide adenine dinucleotide phosphate + (R)-Pantoate in the cytosol. 2-dehydropantoate 2-reductase (EC 1.1.1.169), encoded by 1158488.3.1532.peg or 1158488.3.1687.peg.
- beta-alanine + ATP + (R)-Pantoate -> AMP + proton + (R)-Pantothenate + Diphosphate in the cytosol. pantothenate synthase (EC 6.3.2.1), encoded by 1158488.3.1685.peg. MetaNetX MNXR4088.
- ATP + (R)-Pantothenate -> D-4-Phosphopantothenate + ADP + proton in the cytosol. Pantothenate Kinase (EC 2.7.1.33), encoded by 1158488.3.1223_8.peg. Rhea 16376; KEGG R03018; MetaNetX MNXR103050.
- D-4-Phosphopantothenate + ATP + L-cysteine -> N-((R)-4-Phosphopantothenoyl)-L-cysteine + AMP + proton + Diphosphate in the cytosol. Phosphopantothenate-Cysteine Ligase (EC 6.3.2.-, 6.3.2.5), encoded by U7U_RS05585. Rhea 25159; KEGG R04230; MetaNetX MNXR103120.
- N-((R)-4-Phosphopantothenoyl)-L-cysteine + proton -> Carbon dioxide + Pantetheine 4-phosphate in the cytosol. Phosphopantothenoylcysteine Decarboxylase (EC 4.1.1.36), encoded by 1158488.3.321.peg. Rhea 16796; KEGG R03269; MetaNetX MNXR103098.
- ATP + proton + Pantetheine 4-phosphate -> Dephospho-CoA + Diphosphate in the cytosol. Phosphopantetheine Adenylyltransferase (Ec 2.7.7.3), encoded by 1158488.3.205_15.peg. MetaNetX MNXR4514.
- ATP + Dephospho-CoA -> ADP + Coenzyme A + proton in the cytosol. Dephospho Coenzyme A Kinase (EC 2.7.1.24), encoded by 1158488.3.799_12.peg. Rhea 18248; KEGG R00130; MetaNetX MNXR97762.
- ATP + pantetheine <-> ADP + proton + Pantetheine 4-phosphate in the cytosol. ATP:Pantothenate 4-Phosphotransferase (EC 2.7.1.33), encoded by 1158488.3.1223_8.peg. MetaNetX MNXR5843.
- D-4-Phosphopantothenate + CTP + L-cysteine -> N-((R)-4-Phosphopantothenoyl)-L-cysteine + CMP + proton + Diphosphate in the cytosol. (R)-4-Phosphopantothenate:L-Cysteine Ligase Ec:6.3.2.5, encoded by 1158488.3.321.peg. MetaNetX MNXR4400.